Reactions with no subsystem in Yersinia pestis bv. Antiqua (strain Antiqua) (part 3 of 6)
Subsystem of Path2Models BMID000000141013, a genome-scale metabolic model of Yersinia pestis bv. Antiqua (strain Antiqua). It holds 857 reactions and 624 genes.

reaction | equation | compartment | EC | gene rule | PMID
MNXR37629_i | a long-linear glucan + phosphate <=> a long-linear glucan + alpha-D-glucose 1-phosphate(2-) | intracellular | 2.4.1.1 | MetaCyc_GHZU_3414_MONOMER or MetaCyc_GHZU_3858_MONOMER | -
MNXR22483_i | a long-linear glucan + alpha-D-glucose <=> a short glucan | intracellular | 2.4.1.25 | MetaCyc_GHZU_3413_MONOMER | -
MNXR22480_i | H2O + a long-linear glucan <=> a short glucan | intracellular | 3.2.1.1 | MetaCyc_GHZU_3073_MONOMER | -
MNXR37560_i | a linear malto-oligosaccharide + phosphate <=> a linear malto-oligosaccharide + alpha-D-glucose 1-phosphate(2-) | intracellular | 2.4.1.1 | MetaCyc_GHZU_3414_MONOMER or MetaCyc_GHZU_3858_MONOMER | -
MNXR37839_i | alpha-D-glucose 1-phosphate(2-) <=> a debranched limit dextrin + phosphate | intracellular | 2.4.1.1 | MetaCyc_GHZU_3414_MONOMER or MetaCyc_GHZU_3858_MONOMER | -
MNXR63884_i | H2O + limit dextrin <=> alpha-maltotetraose + a debranched limit dextrin | intracellular | 3.2.1.33 | MetaCyc_GHZU_3861_MONOMER | -
MNXR39737_i | alpha-maltotriose + alpha-D-glucose 1-phosphate(2-) <=> alpha-maltotetraose + phosphate | intracellular | 2.4.1.1 | MetaCyc_GHZU_3414_MONOMER or MetaCyc_GHZU_3858_MONOMER | -
MNXR63885_i | phosphate + alpha-D-glucose <=> alpha-D-glucose 1-phosphate(2-) + alpha-D-glucose | intracellular | 2.4.1.1 | MetaCyc_GHZU_3414_MONOMER or MetaCyc_GHZU_3858_MONOMER | -
MNXR61734_i | H2O + alpha-D-glucose <=> alpha-maltohexaose + alpha-D-glucose | intracellular | 3.2.1.1, 3.2.1.98 | MetaCyc_GHZU_3073_MONOMER | -
MNXR61869_i | H2O + alpha-D-glucose <=> alpha-maltopentaose + alpha-D-glucose | intracellular | 3.2.1.1 | MetaCyc_GHZU_3073_MONOMER | -
MNXR39720_i | H2O + alpha-maltotriose <=> beta-maltose + alpha-D-glucose | intracellular | 3.2.1.20 | MetaCyc_GHZU_2754_MONOMER | -
MNXR61672_i | starch + H2O <=> glucose + beta-maltose | intracellular | 3.2.1.1 | MetaCyc_GHZU_3073_MONOMER | -
MNXR62020_i | H2O + alpha-D-glucose <=> alpha-D-glucose + alpha-D-glucose | intracellular | 3.2.1.20 | MetaCyc_GHZU_2754_MONOMER | -
MNXR63373_i | alpha-D-glucose <=> starch | intracellular | 2.4.1.18 | MetaCyc_GHZU_3862_MONOMER | -
MNXR22478_i | starch + H2O <=> a large-branched glucan | intracellular | 3.2.1.1 | MetaCyc_GHZU_3073_MONOMER | -
MNXR61972_i | ADP + alpha-D-glucose <=> ADP-D-glucose + alpha-D-glucose | intracellular | 2.4.1.21 | MetaCyc_GHZU_3859_MONOMER | -
MNXR37313_i | beta-D-glucose 1-phosphate(2-) <=> alpha-D-glucose 1-phosphate(2-) | intracellular | - | - | -
MNXR22118_i | 2 H2O + XLLG xyloglucan oligosaccharide <=> 2 beta-D-galactose + XXXG xyloglucan oligosaccharide | intracellular | 3.2.1.23 | MetaCyc_GHZU_439_MONOMER or MetaCyc_GHZU_1918_MONOMER | -
MNXR22117_i | H2O + XLXG xyloglucan oligosaccharide <=> beta-D-galactose + XXXG xyloglucan oligosaccharide | intracellular | 3.2.1.23 | MetaCyc_GHZU_439_MONOMER or MetaCyc_GHZU_1918_MONOMER | -
MNXR1609_i: 2-dehydro-D-gluconate:NADP+ 2-oxidoreductase | H(+) + NADPH + 2,5-didehydro-D-gluconate <=> NADP(+) + 2-dehydro-D-gluconate | intracellular | 1.1.1.274 | MetaCyc_GHZU_581_MONOMER or MetaCyc_GHZU_2610_MONOMER or MetaCyc_GHZU_3183_MONOMER | -
MNXR6719_i | H(+) + NADPH + 5-dehydro-D-gluconate <=> L-idonate + NADP(+) | intracellular | 1.1.1.128, 1.1.1.264 | - | -
RXN0-7021 | 2-dehydro-L-idonate + NADPH + H(+) <=> L-idonate + NADP(+) | intracellular | - | MetaCyc_GHZU_3074_MONOMER | -
MNXR62989_i | H(+) + NADPH + 3-oxo-docosapentaenoyl-CoA <=> NADP(+) + 3-hydroxy-docosapentaenoyl-CoA | intracellular | 1.1.1.100 | MetaCyc_GHZU_783_MONOMER or MetaCyc_GHZU_1976_MONOMER | -
MNXR23861_i | H(+) + NADPH + an acetoacetyl-[acp] <=> NADP(+) + a (R)-3-hydroxybutanoyl-[acp] | intracellular | 1.1.1.100 | MetaCyc_GHZU_783_MONOMER or MetaCyc_GHZU_1976_MONOMER | -
MNXR20006_i | H2O + a crotonyl-[acp] <=> a (R)-3-hydroxybutanoyl-[acp] | intracellular | 4.2.1.59 | - | -
MNXR62131_i | H(+) + 5'-S-methyl-5'-thioadenosine + HAI-1 + holo-[acyl-carrier protein] <=> S-adenosyl-L-methionine + a (R)-3-hydroxybutanoyl-[acp] | intracellular | 2.3.1.184 | MetaCyc_GHZU_299_MONOMER or MetaCyc_GHZU_2004_MONOMER | -
MNXR49860_i | H(+) + S-adenosyl-L-homocysteine + 5'-deoxyadenosine + L-methionine zwitterion + an unsulfurated sulfur acceptor + 2-methylthio-N-6-isopentyl adenosine-37 tRNA <=> 2 S-adenosyl-L-methionine + N-6-isopentyl adenosine-37 tRNA + S-sulfanyl-[acceptor] | intracellular | 2.8.1.- | MetaCyc_GHZU_2536_MONOMER | -
MNXR49618_i | an L-cysteine desulfurase + S-sulfanyl-[acceptor] <=> an [L-cysteine desulfurase]-S-sulfanyl-L-cysteine + a sulfur acceptor | intracellular | - | MetaCyc_GHZU_1797_MONOMER or MetaCyc_GHZU_2391_MONOMER | -
MNXR22178_i | a carboxy-adenylated small subunit of molybdopterin synthase + an [L-cysteine desulfurase]-S-sulfanyl-L-cysteine <=> a thiocarboxylated small subunit of molybdopterin synthase + AMP + an L-cysteine desulfurase | intracellular | 2.8.1.11 | - | -
MNXR63500_i | 2 a small subunit of molybdopterin synthase + molybdopterin(3-) <=> 2 a thiocarboxylated small subunit of molybdopterin synthase + precursor Z + H2O | intracellular | 2.8.1.12 | MetaCyc_GHZU_1107_MONOMER | -
MNXR9544_i | diphosphate(3-) + precursor Z <=> GTP | intracellular | 4.1.99.18 | MetaCyc_GHZU_1105_MONOMER | -
MNXR24160_i | L-cysteine zwitterion + an L-cysteine desulfurase <=> L-alanine zwitterion + an [L-cysteine desulfurase]-S-sulfanyl-L-cysteine | intracellular | 2.8.1.7 | MetaCyc_GHZU_1797_MONOMER or MetaCyc_GHZU_2391_MONOMER | -
MNXR22265_i | AMP + an L-cysteine desulfurase + a thiocarboxy-adenylated-[ThiS-Protein] <=> an [L-cysteine desulfurase]-S-sulfanyl-L-cysteine + a carboxy-adenylated-[ThiS sulfur-carrier protein] | intracellular | - | - | -
MNXR24016_i | a ThiI sulfur-carrier protein + AMP + a thiocarboxy-adenylated-[ThiS-Protein] <=> a [ThiI sulfur-carrier protein]-S-sulfanylcysteine + a carboxy-adenylated-[ThiS sulfur-carrier protein] | intracellular | - | - | -
MNXR49832_i | L-cysteine zwitterion + a [ThiI sulfur-carrier protein]-L-cysteine <=> a [ThiI sulfur-carrier protein]-S-sulfanylcysteine + L-alanine zwitterion | intracellular | 2.8.1.7 | MetaCyc_GHZU_1797_MONOMER or MetaCyc_GHZU_2391_MONOMER | -
MNXR24150_i | H2O + 3-sulfino-L-alanine <=> L-alanine zwitterion + HSO(3)(-) | intracellular | 4.4.1.- | MetaCyc_GHZU_522_MONOMER | -
MNXR62633_i | H(+) + L-cysteine zwitterion + a sulfur acceptor <=> L-alanine zwitterion + S-sulfanyl-[acceptor] | intracellular | 2.8.1.7 | MetaCyc_GHZU_1797_MONOMER or MetaCyc_GHZU_2391_MONOMER | -
MNXR49040_i | H(+) + biotin + 2 5'-deoxyadenosine + 2 L-methionine zwitterion + an unsulfurated sulfur acceptor <=> dethiobiotin(1-) + 2 S-adenosyl-L-methionine + S-sulfanyl-[acceptor] | intracellular | 2.8.1.6 | MetaCyc_GHZU_1097_MONOMER | -
MNXR23725_i | H(+) + S-adenosyl-L-homocysteine + ubiquinol-10 <=> S-adenosyl-L-methionine + 3-demethylubiquinol-10 | intracellular | 2.1.1.64 | MetaCyc_GHZU_964_MONOMER | -
MNXR1632_i | H(+) + S-adenosyl-L-homocysteine + ubiquinol-8 <=> S-adenosyl-L-methionine + 3-demethylubiquinol-8 | intracellular | 2.1.1.64 | MetaCyc_GHZU_964_MONOMER | -
MNXR23718_i | H(+) + ubiquinol-7 + S-adenosyl-L-homocysteine <=> S-adenosyl-L-methionine + 3-demethylubiquinol-7 | intracellular | 2.1.1.64 | - | -
MNXR35271_i | H(+) + S-adenosyl-L-homocysteine + ubiquinol-9 <=> S-adenosyl-L-methionine + 3-demethylubiquinol-9 | intracellular | 2.1.1.64 | - | -
MNXR13760_i | H(+) + S-adenosyl-L-homocysteine + ubiquinol-6 <=> S-adenosyl-L-methionine + 3-demethylubiquinol-6 | intracellular | 2.1.1.64 | MetaCyc_GHZU_964_MONOMER | -
MNXR56999_i | H(+) + a 2'-O-methylguanosine18 in tRNA + S-adenosyl-L-homocysteine <=> S-adenosyl-L-methionine + a guanosine18 in tRNA | intracellular | 2.1.1.34 | MetaCyc_GHZU_3580_MONOMER | -
MNXR62130_i | H(+) + 5'-S-methyl-5'-thioadenosine + VAI-2 + holo-[acyl-carrier protein] <=> S-adenosyl-L-methionine + an octanoyl-[acp] | intracellular | 2.3.1.184 | MetaCyc_GHZU_299_MONOMER or MetaCyc_GHZU_2004_MONOMER | -
MNXR23950_i | H(+) + NADH(2-) + a trans oct-2-enoyl-[acp] <=> an octanoyl-[acp] + NAD(+) | intracellular | 1.3.1.9 | - | -
RXN66-478 | phytol + NAD(+) <=> phytenal: C20H38O + NADH(2-) + H(+) | intracellular | - | MetaCyc_GHZU_831_MONOMER or MetaCyc_GHZU_1585_MONOMER or MetaCyc_GHZU_4050_MONOMER or MetaCyc_GHZU_4053_MONOMER | -
MNXR16261_i: 3-Methylbutanol:NAD(P) oxidoreductase | H(+) + NADH(2-) + 3-methylbutanal <=> isoamylol + NAD(+) | intracellular | 1.1.1.1, 1.1.1.265 | MetaCyc_GHZU_831_MONOMER or MetaCyc_GHZU_1585_MONOMER or MetaCyc_GHZU_4050_MONOMER or MetaCyc_GHZU_4053_MONOMER | -
MNXR22689_i | H(+) + NADH(2-) + 3-indoleglycolaldehyde <=> NAD(+) + indole-3-glycol | intracellular | 1.1.1.1 | MetaCyc_GHZU_831_MONOMER or MetaCyc_GHZU_1585_MONOMER or MetaCyc_GHZU_4050_MONOMER or MetaCyc_GHZU_4053_MONOMER | -
MNXR22890_i | H(+) + NADH(2-) + isobutyraldehyde <=> isobutanol + NAD(+) | intracellular | 1.1.1.1 | MetaCyc_GHZU_831_MONOMER or MetaCyc_GHZU_1585_MONOMER or MetaCyc_GHZU_4050_MONOMER or MetaCyc_GHZU_4053_MONOMER | -
MNXR4977_i | H(+) + NADH(2-) + D-tagaturonate <=> D-altronate + NAD(+) | intracellular | 1.1.1.58 | MetaCyc_GHZU_3278_MONOMER or MetaCyc_GHZU_3279_MONOMER | -
MNXR22908_i | H(+) + NADH(2-) + 2-methylbutanal <=> 2-methylbutan-1-ol + NAD(+) | intracellular | 1.1.1.1 | MetaCyc_GHZU_831_MONOMER or MetaCyc_GHZU_1585_MONOMER or MetaCyc_GHZU_4050_MONOMER or MetaCyc_GHZU_4053_MONOMER | -
MNXR21032_i | H(+) + NADH(2-) + (5-hydroxyindol-3-yl)acetaldehyde <=> NAD(+) + 5-hydroxytryptophol | intracellular | 1.1.1.1 | MetaCyc_GHZU_831_MONOMER or MetaCyc_GHZU_1585_MONOMER or MetaCyc_GHZU_4050_MONOMER or MetaCyc_GHZU_4053_MONOMER | -
MNXR37188_i | H(+) + NADH(2-) + keto-D-fructuronate <=> D-mannonate + NAD(+) | intracellular | 1.1.1.57 | MetaCyc_GHZU_1037_MONOMER | -
MNXR16307_i: 4-(phosphonooxy)threonine:NAD oxidoreductase | NADH(2-) + 3-ammonio-2-oxopropyl phosphate(1-) + CO(2) <=> 4-(phosphonooxy)-L-threonine + NAD(+) | intracellular | 1.1.1.262 | MetaCyc_GHZU_4182_MONOMER | -
MNXR55548_i: Dihydrolipoamide:NAD+ oxidoreductase | H(+) + NADH(2-) + lipoamide <=> (R)-dihydrolipoamide + NAD(+) | intracellular | 1.8.1.4 | MetaCyc_GHZU_113_MONOMER or MetaCyc_GHZU_2985_MONOMER | -
MNXR22918_i | H(+) + NADH(2-) + an [apo BCAA dehydrogenase E2 protein] N6-lipoyl-L-lysine <=> an [apo BCAA dehydrogenase E2 protein] N6-dihydrolipoyl-L-lysine + NAD(+) | intracellular | 1.8.1.4 | MetaCyc_GHZU_113_MONOMER or MetaCyc_GHZU_2985_MONOMER | -
MNXR19382_i | isobutyryl-CoA + an [apo BCAA dehydrogenase E2 protein] N6-dihydrolipoyl-L-lysine <=> an [apo BCAA dehydrogenase E2 protein] N6-S-[2-methylpropanoyl]dihydrolipoyl-L-lysine + CoA | intracellular | 2.3.1.168 | - | -
MNXR61463_i | H(+) + 3-methyl-2-oxobutanoate + an [apo BCAA dehydrogenase E2 protein] N6-lipoyl-L-lysine <=> an [apo BCAA dehydrogenase E2 protein] N6-S-[2-methylpropanoyl]dihydrolipoyl-L-lysine + CO(2) | intracellular | 1.2.4.4 | - | -
RXN3O-1803 | a palmitoyl-[acp] + a malonyl-[acp] <=> a 3-oxo-stearoyl-[acp] + CO(2) + holo-[acyl-carrier protein] | intracellular | - | MetaCyc_GHZU_1974_MONOMER or MetaCyc_GHZU_1978_MONOMER or MetaCyc_GHZU_2136_MONOMER | -
MNXR63788_i | H(+) + a palmitoyl-[acp] + malonyl-CoA <=> a 3-oxo-stearoyl-[acp] + CoA + CO(2) | intracellular | 2.3.1.41 | MetaCyc_GHZU_782_MONOMER or MetaCyc_GHZU_1974_MONOMER or MetaCyc_GHZU_1978_MONOMER or MetaCyc_GHZU_2136_MONOMER | -
MNXR23932_i | H(+) + a 3-oxo-stearoyl-[acp] + NADPH <=> a (R)-3-hydroxystearoyl-[acp] + NADP(+) | intracellular | 1.1.1.100 | MetaCyc_GHZU_1976_MONOMER | -
MNXR23933_i | a trans-octadec-2-enoyl-[acp] + H2O <=> a (R)-3-hydroxystearoyl-[acp] | intracellular | 4.2.1.59 | - | -
MNXR62733_i | H(+) + NADPH + 3-oxo-eicosatrienoyl-CoA <=> NADP(+) + 3-hydroxy-eicosatrienoyl-CoA | intracellular | 1.1.1.100 | MetaCyc_GHZU_783_MONOMER or MetaCyc_GHZU_1976_MONOMER | -
MNXR64086_i | H(+) + a cis-delta17-3-oxo-C36:1-[acp] + NADPH <=> a cis-delta17-3-hydroxyC36:1-[acp] + NADP(+) | intracellular | 1.1.1.100 | MetaCyc_GHZU_1976_MONOMER | -
MNXR23864_i | H(+) + NADPH + a 3-oxo-hexanoyl-[acp] <=> an (R)-3-hydroxyhexanoyl-[acp] + NADP(+) | intracellular | 1.1.1.100 | MetaCyc_GHZU_1976_MONOMER | -
MNXR23865_i | H2O + a trans hex-2-enoyl-[acp] <=> an (R)-3-hydroxyhexanoyl-[acp] | intracellular | 4.2.1.59 | - | -
MNXR20969_i | H(+) + a 3-oxo-cis-Δ9-hexadecenoyl-[acp] + NADPH <=> a 3R-hydroxy cis Δ9-hexadecenoyl-[acp] + NADP(+) | intracellular | 1.1.1.100 | MetaCyc_GHZU_1976_MONOMER | -
MNXR20970_i | a 3R-hydroxy cis Δ9-hexadecenoyl-[acp] <=> a trans-Δ3-cis-Δ9-hexadecenoyl-[acp] + H2O | intracellular | 4.2.1.59 | - | -
MNXR20971_i | H(+) + a trans-Δ3-cis-Δ9-hexadecenoyl-[acp] + NADPH <=> NADP(+) + a palmitoleoyl-[acp] | intracellular | 1.3.1.10 | - | -
MNXR37224_i | (KDO)2-(palmitoleoyl)-lipid IVA + holo-[acyl-carrier protein] <=> a palmitoleoyl-[acp] + (KDO)2-lipid IVA | intracellular | 2.3.1.- | - | -
MNXR36778_i | a 3-oxo-cis-vaccenoyl-[acp] + CO(2) + holo-[acyl-carrier protein] <=> a palmitoleoyl-[acp] + a malonyl-[acp] | intracellular | 2.3.1.179 | - | -
MNXR37888_i | H2O + a palmitoleoyl-[acp] <=> H(+) + holo-[acyl-carrier protein] + palmitoleate | intracellular | 3.1.2.14 | - | -
MNXR37316_i | a 3-oxo-cis-Δ9-hexadecenoyl-[acp] + CO(2) + holo-[acyl-carrier protein] <=> a cis-Δ7-tetradecenoyl-[acp] + a malonyl-[acp] | intracellular | 2.3.1.41 | MetaCyc_GHZU_1974_MONOMER or MetaCyc_GHZU_1978_MONOMER or MetaCyc_GHZU_2136_MONOMER | -
MNXR20967_i | H(+) + a trans-Δ3-cis-Δ7-tetradecenoyl-[acp] + NADPH <=> a cis-Δ7-tetradecenoyl-[acp] + NADP(+) | intracellular | 1.3.1.10 | - | -
MNXR62742_i | H(+) + NADPH + a 3-oxo-docosapentaenoyl [acp] <=> NADP(+) + 3R-hydroxy-docosapentaenoyl [acp] | intracellular | 1.1.1.100 | MetaCyc_GHZU_1976_MONOMER | -
MNXR64056_i | H(+) + a cis,cis-delta7,25-3-oxo-C44:2-[acp] + NADPH <=> a cis,cis-delta7,25-3-hydroxyC44:2-[acp] + NADP(+) | intracellular | 1.1.1.100 | MetaCyc_GHZU_783_MONOMER or MetaCyc_GHZU_1976_MONOMER | -
MNXR63636_i | H(+) + NADPH + succinyl-CoA <=> CoA + 4-oxobutanoate + NADP(+) | intracellular | 1.2.1.76 | MetaCyc_GHZU_3791_MONOMER | -
MNXR64080_i | H(+) + a cis-delta5-3-oxo-C24:1-[acp] + NADPH <=> a cis-delta5-3-hydroxyC24:1-[acp] + NADP(+) | intracellular | 1.1.1.100 | MetaCyc_GHZU_1976_MONOMER | -
MNXR64017_i | H(+) + a cis,cis-delta15,33-3-oxo-C52:2-[acp] + NADPH <=> a cis,cis-delta15,33-3-hydroxy C52:2-[acp] + NADP(+) | intracellular | 1.1.1.100 | MetaCyc_GHZU_783_MONOMER or MetaCyc_GHZU_1976_MONOMER | -
MNXR64024_i | H(+) + a cis,cis-delta5,23-3-oxo-C42:2-[acp] + NADPH <=> a cis,cis-delta5,23-3-hydroxyC42:2-[acp] + NADP(+) | intracellular | 1.1.1.100 | MetaCyc_GHZU_783_MONOMER or MetaCyc_GHZU_1976_MONOMER | -
MNXR24442_i | NADPH + a 3-oxo-behenoyl-[acp] <=> NADP(+) + a (R)-3-hydroxybehenoyl-[acp] | intracellular | 1.1.1.100 | MetaCyc_GHZU_1976_MONOMER or MetaCyc_GHZU_783_MONOMER | -
MNXR19616_i | H(+) + NADPH + a 3-oxoacyl-[acp] <=> NADP(+) + a (3R)-3-hydroxyacyl-[acyl-carrier protein] | intracellular | 1.1.1.100 | MetaCyc_GHZU_783_MONOMER or MetaCyc_GHZU_1976_MONOMER | -
MNXR19611_i | H2O + a trans-2-enoyl-[acyl-carrier protein] <=> a (3R)-3-hydroxyacyl-[acyl-carrier protein] | intracellular | 4.2.1.59 | - | -
MNXR21510_i | H(+) + a 3-oxo-pimelyl-[acp] methyl ester + NADPH <=> a 3R-hydroxypimelyl-[acp] methyl ester + NADP(+) | intracellular | 1.1.1.100 | MetaCyc_GHZU_783_MONOMER | -
MNXR21511_i | a 3R-hydroxypimelyl-[acp] methyl ester <=> an enoylpimelyl-[acp] methyl ester + H2O | intracellular | 4.2.1.59 | - | -
MNXR64040_i | H(+) + a cis,cis-delta7,19-3-oxo-C38:2-[acp] + NADPH <=> a cis,cis-delta7,19-3-hydroxyC38:2-[acp] + NADP(+) | intracellular | 1.1.1.100 | MetaCyc_GHZU_783_MONOMER or MetaCyc_GHZU_1976_MONOMER | -
MNXR64074_i | H(+) + a cis,cis-delta21,39-3-oxo-C58:2-[acp] + NADPH <=> a cis,cis-delta21,39-3-hydroxyC58:2-[acp] + NADP(+) | intracellular | 1.1.1.100 | MetaCyc_GHZU_783_MONOMER or MetaCyc_GHZU_1976_MONOMER | -
MNXR64085_i | H(+) + a cis,cis-delta11,29-3-oxo-C48:2-[acp] + NADPH <=> a cis,cis-delta11,29-3-hydroxy C48:2-[acp] + NADP(+) | intracellular | 1.1.1.100 | MetaCyc_GHZU_783_MONOMER or MetaCyc_GHZU_1976_MONOMER | -
MNXR64091_i | H(+) + a cis,cis-delta19,31-3-oxo-C50:2-[acp] + NADPH <=> a cis,cis-delta19,31-3-hydroxyC50:2-[acp] + NADP(+) | intracellular | 1.1.1.100 | MetaCyc_GHZU_783_MONOMER or MetaCyc_GHZU_1976_MONOMER | -
MNXR20965_i | H(+) + a 3-oxo-cis-Δ7-tetradecenoyl-[acp] + NADPH <=> a 3R-hydroxy cis Δ7-tetradecenoyl-[acp] + NADP(+) | intracellular | 1.1.1.100 | MetaCyc_GHZU_783_MONOMER or MetaCyc_GHZU_1976_MONOMER | -
MNXR20966_i | a 3R-hydroxy cis Δ7-tetradecenoyl-[acp] <=> a trans-Δ3-cis-Δ7-tetradecenoyl-[acp] + H2O | intracellular | 4.2.1.59 | - | -
MNXR23892_i | H(+) + a 3-oxo-cis-vaccenoyl-[acp] + NADPH <=> a (R)-3-hydroxy-cis-vaccenoyl-[acp] + NADP(+) | intracellular | 1.1.1.100 | MetaCyc_GHZU_783_MONOMER | -
MNXR23893_i | a (R)-3-hydroxy-cis-vaccenoyl-[acp] <=> a cis-vaccen-2-enoyl-[acp] + H2O | intracellular | 4.2.1.59 | - | -
MNXR23894_i | H(+) + a cis-vaccen-2-enoyl-[acp] + NADPH <=> a cis-vaccenoyl-[acp] + NADP(+) | intracellular | - | - | -
MNXR37890_i | H(+) + cis-vaccenate + holo-[acyl-carrier protein] <=> a cis-vaccenoyl-[acp] + H2O | intracellular | 3.1.2.14 | - | -
MNXR64031_i | H(+) + a cis,cis-delta13,25-3-oxo-C44:2-[acp] + NADPH <=> a cis,cis-delta13,25-3-hydroxyC44:2-[acp] + NADP(+) | intracellular | 1.1.1.100 | MetaCyc_GHZU_783_MONOMER or MetaCyc_GHZU_1976_MONOMER | -
MNXR64012_i | H(+) + a cis-delta19-3-oxo-C38:1-[acp] + NADPH <=> a cis-delta19-3-hydroxyC38:1-[acp] + NADP(+) | intracellular | 1.1.1.100 | MetaCyc_GHZU_783_MONOMER | -
MNXR23882_i | H(+) + NADPH + a 3-oxo-palmitoyl-[acp] <=> an (R)-3-hydroxypalmitoyl-[acp] + NADP(+) | intracellular | 1.1.1.100 | MetaCyc_GHZU_783_MONOMER | -
MNXR20008_i | H2O + a trans hexadecenoyl-[acp] <=> an (R)-3-hydroxypalmitoyl-[acp] | intracellular | 4.2.1.59 | - | -
MNXR64021_i | H(+) + a cis-delta11-3-oxo-C30:1-[acp] + NADPH <=> a cis-delta11-3-hydroxyC30:1-[acp] + NADP(+) | intracellular | 1.1.1.100 | MetaCyc_GHZU_783_MONOMER | -
MNXR64035_i | H(+) + a cis-delta9-3-oxo-C28:1-[acp] + NADPH <=> a cis-delta9-3-hydroxyC28:1-[acp] + NADP(+) | intracellular | 1.1.1.100 | MetaCyc_GHZU_783_MONOMER | -
MNXR64079_i | H(+) + a cis,cis-delta17,29-3-oxo-C48:2-[acp] + NADPH <=> a cis,cis-delta17,29-3-hydroxyC48:2-[acp] + NADP(+) | intracellular | 1.1.1.100 | MetaCyc_GHZU_783_MONOMER or MetaCyc_GHZU_1976_MONOMER | -
MNXR21506_i | H(+) + a 3-oxo-glutaryl-[acp] methyl ester + NADPH <=> a 3R-hydroxyglutaryl-[acp] methyl ester + NADP(+) | intracellular | 1.1.1.100 | MetaCyc_GHZU_783_MONOMER | -
MNXR21507_i | a 3R-hydroxyglutaryl-[acp] methyl ester <=> an enoylglutaryl-[acp] methyl ester + H2O | intracellular | 4.2.1.59 | - | -
MNXR23888_i | H(+) + a 3-oxo-petroslinoyl-[acp] + NADPH <=> a (R)-3-hydroxypetroselinoyl-[acp] + NADP(+) | intracellular | 1.1.1.100 | MetaCyc_GHZU_783_MONOMER | -
MNXR64039_i | H(+) + a cis-delta13-3-oxo-C32:1-[acp] + NADPH <=> a cis-delta13-3-hydroxyC32:1-[acp] + NADP(+) | intracellular | 1.1.1.100 | MetaCyc_GHZU_783_MONOMER | -
MNXR64051_i | H(+) + a cis-delta15-3-oxo-C34:1-[acp] + NADPH <=> a cis-delta15-3-hydroxyC34:1-[acp] + NADP(+) | intracellular | 1.1.1.100 | MetaCyc_GHZU_783_MONOMER | -
MNXR64059_i | H(+) + a cis,cis-delta19,37-3-oxo-C56:2-[acp] + NADPH <=> a cis,cis-delta19,37-3-hydroxy-C56:2-[acp] + NADP(+) | intracellular | 1.1.1.100 | MetaCyc_GHZU_783_MONOMER or MetaCyc_GHZU_1976_MONOMER | -
MNXR64065_i | H(+) + a cis,cis-delta15,27-3-oxo-C46:2-[acp] + NADPH <=> a cis,cis-delta15,27-3-hydroxyC46:2-[acp] + NADP(+) | intracellular | 1.1.1.100 | MetaCyc_GHZU_783_MONOMER or MetaCyc_GHZU_1976_MONOMER | -
MNXR64073_i | H(+) + a cis,cis-delta9,27-3-oxo-C46:2-[acp] + NADPH <=> a cis,cis-delta9,27-3-hydroxyC46:2-[acp] + NADP(+) | intracellular | 1.1.1.100 | MetaCyc_GHZU_783_MONOMER or MetaCyc_GHZU_1976_MONOMER | -
MNXR64052_i | H(+) + a cis-delta7-3-oxo-C26:1-[acp] + NADPH <=> a cis-delta7-3-hydroxyC26:1-[acp] + NADP(+) | intracellular | 1.1.1.100 | MetaCyc_GHZU_783_MONOMER | -
MNXR24130_i | H(+) + a 3-oxo-cis-Δ5-dodecenoyl-[acp] + NADPH <=> a 3R-hydroxy cis Δ5-dodecenoyl-[acp] + NADP(+) | intracellular | 1.1.1.100 | MetaCyc_GHZU_783_MONOMER or MetaCyc_GHZU_1976_MONOMER | -
MNXR24131_i | a trans-Δ3-cis-Δ5-dodecenoyl-[acp] + H2O <=> a 3R-hydroxy cis Δ5-dodecenoyl-[acp] | intracellular | 4.2.1.59 | - | -
MNXR64011_i | H(+) + a cis,cis-delta13,31-3-oxo-C50:2-[acp] + NADPH <=> a cis,cis-delta13,31-3-hydroxy C50:2-[acp] + NADP(+) | intracellular | 1.1.1.100 | MetaCyc_GHZU_783_MONOMER or MetaCyc_GHZU_1976_MONOMER | -
MNXR2261_i: reduced-riboflavin:NADP+ oxidoreductase | 2 H(+) + riboflavin + NADPH <=> H(+) + reduced riboflavin + NADP(+) | intracellular | 1.5.1.30, 1.5.1.41 | MetaCyc_GHZU_3513_MONOMER or MetaCyc_GHZU_3726_MONOMER | -
MNXR23868_i | H(+) + NADPH + a 3-oxo-octanoyl-[acp] <=> a (R)-3-hydroxyoctanoyl-[acp] + NADP(+) | intracellular | 1.1.1.100 | MetaCyc_GHZU_783_MONOMER | -
MNXR20007_i | H2O + a trans oct-2-enoyl-[acp] <=> a (R)-3-hydroxyoctanoyl-[acp] | intracellular | 4.2.1.59 | - | -
MNXR64037_i | H(+) + a cis,cis-delta9,21-3-oxo-C40:2-[acp] + NADPH <=> a cis,cis-delta9,21-3-hydroxyC40:2-[acp] + NADP(+) | intracellular | 1.1.1.100 | MetaCyc_GHZU_783_MONOMER or MetaCyc_GHZU_1976_MONOMER | -
MNXR64025_i | H(+) + a cis,cis-delta17,35-3-oxo-C54:2-[acp] + NADPH <=> a cis,cis-delta17,35-3-hydroxyC54:2-[acp] + NADP(+) | intracellular | 1.1.1.100 | MetaCyc_GHZU_783_MONOMER or MetaCyc_GHZU_1976_MONOMER | -
MNXR64058_i | H(+) + a cis,cis-delta5,17-3-oxo-C36:2-[acp] + NADPH <=> a cis,cis-delta5,17-3-hydroxyC36:2[acp] + NADP(+) | intracellular | 1.1.1.100 | MetaCyc_GHZU_783_MONOMER or MetaCyc_GHZU_1976_MONOMER | -
MNXR64075_i | H(+) + a cis,cis-delta11,23-3-oxo-C42:2-[acp] + NADPH <=> a cis,cis-delta11,23-3-hydroxyC42:2-[acp] + NADP(+) | intracellular | 1.1.1.100 | MetaCyc_GHZU_783_MONOMER or MetaCyc_GHZU_1976_MONOMER | -
MNXR2293_i: Ferredoxin:NADP+ oxidoreductase | H(+) + 2 reduced ferredoxin + NADP(+) <=> 2 oxidized ferredoxin + NADPH | intracellular | 1.18.1.2 | MetaCyc_GHZU_3528_MONOMER | -
MNXR61180_i: plastocyanin:ferredoxin oxidoreductase (light-dependent) | reduced ferredoxin + an oxidized plastocyanin <=> oxidized ferredoxin + hnu + a reduced plastocyanin | intracellular | 1.97.1.12 | - | -
MNXR26753_i | 2 plastoquinol-9 + dioxygen <=> 2 plastoquinone-9 + 2 H2O + 4 hnu | intracellular | 1.10.3.9 | - | -
MNXR60778_i: Plastoquinol:oxidized-plastocyanin oxidoreductase | 2 H(+) + plastoquinol-9 + 2 an oxidized plastocyanin <=> 4 H(+) + plastoquinone-9 + 2 a reduced plastocyanin | intracellular | 1.10.9.1, 1.10.99.1 | - | -
MNXR20300_i | H(+) + trans-Δ2, cis-Δ4-decadienoyl-CoA + NADPH <=> NADP(+) + trans-dec-2-enoyl-CoA | intracellular | 1.3.1.34 | MetaCyc_GHZU_3269_MONOMER | -
MNXR63112_i | an oxidized electron-transfer flavoprotein + decanoyl-CoA <=> a reduced electron-transfer flavoprotein + trans-dec-2-enoyl-CoA | intracellular | 1.3.8.7 | MetaCyc_GHZU_2796_MONOMER | -
MNXR63858_i | an oxidized electron-transfer flavoprotein + isovaleryl-CoA <=> a reduced electron-transfer flavoprotein + 3-methylcrotonyl-CoA | intracellular | 1.3.8.4 | MetaCyc_GHZU_3994_MONOMER | -
MNXR62459_i | an oxidized electron-transfer flavoprotein + a medium-chain 2,3,4-saturated fatty acyl CoA <=> a reduced electron-transfer flavoprotein + a medium-chain trans-2,3-dehydroacyl-CoA | intracellular | 1.3.8.7 | MetaCyc_GHZU_2796_MONOMER | -
MNXR61857_i | an oxidized electron-transfer flavoprotein + a 2,3,4-saturated fatty acyl CoA <=> a reduced electron-transfer flavoprotein + a trans-2-enoyl-CoA | intracellular | 1.3.8.- | MetaCyc_GHZU_2796_MONOMER | -
MNXR36760_i | an oxidized electron-transfer flavoprotein + 2-methylbutanoyl-CoA <=> a reduced electron-transfer flavoprotein + 2-methylbut-2-enoyl-CoA | intracellular | 1.3.8.5 | - | -
MNXR64201_i | H2O + 2-methylbut-2-enoyl-CoA <=> 2-methyl-3-hydroxybutyryl-CoA | intracellular | 4.2.1.17 | MetaCyc_GHZU_785_MONOMER | -
MNXR61443_i | H(+) + NADH(2-) + 2-methylacetoacetyl-CoA(4-) <=> 2-methyl-3-hydroxybutyryl-CoA + NAD(+) | intracellular | 1.1.1.178 | - | -
MNXR24110_i | H(+) + NADH(2-) + a [pyruvate dehydrogenase E2 protein] N6-lipoyl-L-lysine <=> a [pyruvate dehydrogenase E2 protein] N6-dihydrolipoyl-L-lysine + NAD(+) | intracellular | 1.8.1.4 | MetaCyc_GHZU_680_MONOMER or MetaCyc_GHZU_2987_MONOMER or MetaCyc_GHZU_113_MONOMER or MetaCyc_GHZU_2985_MONOMER | -
MNXR24111_i | CoA + a [pyruvate dehydrogenase E2 protein] N6-S-acetyldihydrolipoyl-L-lysine <=> a [pyruvate dehydrogenase E2 protein] N6-dihydrolipoyl-L-lysine + acetyl-CoA(4-) | intracellular | 2.3.1.12 | MetaCyc_GHZU_680_MONOMER or MetaCyc_GHZU_2987_MONOMER | -
MNXR22346_i | H2O + 3-[(3aS,4S,5R,7aS)-5-hydroxy-7a-methyl-1-oxo-octahydro-1H-inden-4-yl]-3-oxopropanoyl-CoA <=> H(+) + 3-[(3aS,4S,5R,7aS)-5-hydroxy-7a-methyl-1-oxo-octahydro-1H-indene-4-carboxylate + acetyl-CoA(4-) | intracellular | 3.1.2.- | - | -
MNXR19386_i | CoA + CO(2) + an acetoacetyl-[acp] <=> acetyl-CoA(4-) + a malonyl-[acp] | intracellular | 2.3.1.180 | MetaCyc_GHZU_752_MONOMER or MetaCyc_GHZU_782_MONOMER or MetaCyc_GHZU_1407_MONOMER | -
MNXR64033_i | a cis-delta7-C26:1-[acp] + a malonyl-[acp] <=> a cis-delta9-3-oxo-C28:1-[acp] + CO(2) + holo-[acyl-carrier protein] | intracellular | 2.3.1.41 | MetaCyc_GHZU_1974_MONOMER or MetaCyc_GHZU_1978_MONOMER or MetaCyc_GHZU_2136_MONOMER | -
MNXR64084_i | a cis-delta15-C34:1-[acp] + a malonyl-[acp] <=> a cis-delta17-3-oxo-C36:1-[acp] + CO(2) + holo-[acyl-carrier protein] | intracellular | 2.3.1.41 | MetaCyc_GHZU_1974_MONOMER or MetaCyc_GHZU_1978_MONOMER or MetaCyc_GHZU_2136_MONOMER | -
MNXR37315_i | a 3-oxo-cis-Δ7-tetradecenoyl-[acp] + CO(2) + holo-[acyl-carrier protein] <=> a cis-Δ5-dodecenoyl-[acp] + a malonyl-[acp] | intracellular | 2.3.1.41 | MetaCyc_GHZU_782_MONOMER or MetaCyc_GHZU_1974_MONOMER or MetaCyc_GHZU_1978_MONOMER or MetaCyc_GHZU_2136_MONOMER | -
MNXR24132_i | H(+) + a trans-Δ3-cis-Δ5-dodecenoyl-[acp] + NADPH <=> a cis-Δ5-dodecenoyl-[acp] + NADP(+) | intracellular | 1.3.1.10 | - | -
MNXR22954_i | H(+) + NADP(+) + a trans-3-enoyl-CoA <=> a 2-trans-4-cis-dienoyl-CoA + NADPH | intracellular | 1.3.1.34 | MetaCyc_GHZU_3269_MONOMER | -
RXN0-7020 | 2,5-didehydro-D-gluconate + NADPH + H(+) <=> 2-dehydro-L-idonate + NADP(+) | intracellular | - | MetaCyc_GHZU_581_MONOMER | -
MNXR10005_i: 5-dehydro-D-gluconate:NADP+ 2-oxidoreductase | H(+) + NADPH + 2,5-didehydro-D-gluconate <=> NADP(+) + 5-dehydro-D-gluconate | intracellular | 1.1.1.-, 1.1.1.215 | MetaCyc_GHZU_3074_MONOMER | -
MNXR7442_i: protein-dithiol:NADP+ oxidoreductase | H(+) + [protein]-disulfide + NADPH <=> [protein]-dithiol + NADP(+) | intracellular | 1.8.1.8 | MetaCyc_GHZU_4031_MONOMER | -
MNXR17110_i | H(+) + GDP-4-dehydro-6-L-deoxygalactose + NADPH <=> GDP-beta-L-fucose(2-) + NADP(+) | intracellular | 1.-.-.- | MetaCyc_GHZU_2655_MONOMER | -
MNXR24381_i | a (1'-hydroxy-3',5'-dioxo-2'-(3''-oxobutanoyl)cyclohexyl)-3,5-dioxohexanethioate-[PKS-acp] + NADPH <=> a (1',5'-dihydroxy-3'-oxo-2'-(3''-oxobutanoyl)cyclohexyl)-3,5-dioxohexanethioate-[PKS-acp] + NADP(+) | intracellular | 1.3.1.- | MetaCyc_GHZU_1769_MONOMER or MetaCyc_GHZU_2611_MONOMER | -